Transport, extracellular in Staphylococcus aureus subsp. aureus USA300_FPR3757 (part 2 of 2)
Subsystem of AGORA 1.03 Staphylococcus aureus subsp. aureus USA300_FPR3757, a genome-scale metabolic model of Staphylococcus aureus subsp. aureus USA300_FPR3757. It holds 175 reactions and 148 genes.

86. Glycyl-L-phenylalanine transport via ABC system (GLYPHEabc)
   ATP [cytosol] + Glycylphenylalanine [extracellular space] + H2O [cytosol] => ADP [cytosol] + Glycylphenylalanine [cytosol] + H+ [cytosol] + phosphate [cytosol]
   Genes: (g.1556.peg.2071 or g.1556.peg.2158) or (g.1556.peg.2434 or g.1556.peg.2775) or (g.1556.peg.2546 or g.1556.peg.14 or g.1556.peg.2457) or g.1556.peg.1044 or (g.1556.peg.2501 or g.1556.peg.2535 or g.1556.peg.2619)

87. Glycyl-L-proline transport via ABC system (GLYPROabc)
   ATP [cytosol] + Glycylproline [extracellular space] + H2O [cytosol] => ADP [cytosol] + Glycylproline [cytosol] + H+ [cytosol] + phosphate [cytosol]
   Genes: (g.1556.peg.2158 or g.1556.peg.2071) or (g.1556.peg.2775 or g.1556.peg.2434) or (g.1556.peg.14 or g.1556.peg.2457 or g.1556.peg.2546) or g.1556.peg.1044 or (g.1556.peg.2501 or g.1556.peg.2535 or g.1556.peg.2619)

88. Glycyl-L-tyrosine transport via ABC system (GLYTYRabc)
   ATP [cytosol] + Glycyl-L-tyrosine [extracellular space] + H2O [cytosol] => ADP [cytosol] + Glycyl-L-tyrosine [cytosol] + H+ [cytosol] + phosphate [cytosol]
   Genes: (g.1556.peg.2158 or g.1556.peg.2071) or (g.1556.peg.2434 or g.1556.peg.2775) or (g.1556.peg.2457 or g.1556.peg.14 or g.1556.peg.2546) or g.1556.peg.1044 or (g.1556.peg.2535 or g.1556.peg.2619 or g.1556.peg.2501)

89. Glycine Reversible Transport via Proton Symport (GLYt2r)
   Glycine [extracellular space] + H+ [extracellular space] <=> Glycine [cytosol] + H+ [cytosol]
   Genes: g.1556.peg.1542 or g.1556.peg.621

90. guanine transport in via proton symport (GUAt2)
   Guanine [extracellular space] + H+ [extracellular space] => Guanine [cytosol] + H+ [cytosol]

91. H2O Transport via Diffusion (H2Ot)
   H2O [extracellular space] <=> H2O [cytosol]
   Genes: unknown gene

92. h2s transport (diffusion) (H2St)
   Hydrogen sulfide [extracellular space] <=> Hydrogen sulfide [cytosol]

93. Heme transport via ABC system (HEMEti), EC 3.6.3.41
   ATP [cytosol] + H2O [cytosol] + Protoheme [extracellular space] => ADP [cytosol] + H+ [cytosol] + Protoheme [cytosol] + phosphate [cytosol]
   Genes: (g.1556.peg.461 or g.1556.peg.1742) and g.1556.peg.1549 and g.1556.peg.1652

94. Mercury (Hg+2) ABC transporter (HG2abc)
   ATP [cytosol] + H2O [cytosol] + Hg2+ [cytosol] => ADP [cytosol] + H+ [cytosol] + Hg2+ [extracellular space] + phosphate [cytosol]
   Genes: g.1556.peg.985 or g.1556.peg.1008

95. L-histidine reversible transport via proton symport (HISt2r)
   H+ [extracellular space] + L-histidine [extracellular space] <=> H+ [cytosol] + L-histidine [cytosol]

96. L-isoleucine reversible transport via proton symport (ILEt2r)
   H+ [extracellular space] + L-isoleucine [extracellular space] <=> H+ [cytosol] + L-isoleucine [cytosol]
   Genes: g.1556.peg.2116 or g.1556.peg.479 or g.1556.peg.1066

97. Inosine Transport in via Proton Symport, Reversible (INSt2)
   H+ [extracellular space] + Inosine [extracellular space] <=> H+ [cytosol] + Inosine [cytosol]
   Genes: g.1556.peg.2512

98. Lactose transport via PEP:Pyr PTS (LACpts)
   Lactose [extracellular space] + Phosphoenolpyruvate [cytosol] => Lactose 6-phosphate [cytosol] + pyruvate [cytosol]
   Genes: g.1556.peg.1291 or g.1556.peg.1085 or g.1556.peg.1291

99. L-leucine reversible transport via proton symport (LEUt2r)
   H+ [extracellular space] + L-leucine [extracellular space] <=> H+ [cytosol] + L-leucine [cytosol]
   Genes: g.1556.peg.1066 or g.1556.peg.2116 or g.1556.peg.479

100. L-Lactate Reversible Transport via Proton Symport (L_LACt2r)
   H+ [extracellular space] + (S)-lactate [extracellular space] <=> H+ [cytosol] + (S)-lactate [cytosol]
   Genes: g.1556.peg.122 or g.1556.peg.1634

101. na1[c]/malate symporter (MALNAt)
   (S)-malate(2-) [extracellular space] + Sodium [extracellular space] <=> (S)-malate(2-) [cytosol] + Sodium [cytosol]
   Genes: g.1556.peg.2274

102. maltohexaose transport via ABC system (MALTHXabc)
   ATP [cytosol] + H2O [cytosol] + Maltohexaose [extracellular space] => ADP [cytosol] + H+ [cytosol] + Maltohexaose [cytosol] + phosphate [cytosol]
   Genes: g.1556.peg.1837 or g.1556.peg.1871 or g.1556.peg.1955 or g.1556.peg.1687

103. Maltotriose transport via ABC system (MALTTRabc), EC 3.6.3
   ATP [cytosol] + H2O [cytosol] + maltotriose [extracellular space] => ADP [cytosol] + H+ [cytosol] + maltotriose [cytosol] + phosphate [cytosol]
   Genes: g.1556.peg.1871 and g.1556.peg.1687 and g.1556.peg.1955 and g.1556.peg.1837

104. maltose transport via ABC system (MALTabc), EC 3.6.3.19
   ATP [cytosol] + H2O [cytosol] + Maltose [extracellular space] => ADP [cytosol] + H+ [cytosol] + Maltose [cytosol] + phosphate [cytosol]
   Genes: g.1556.peg.1955 or g.1556.peg.1955 or (g.1556.peg.1837 and g.1556.peg.1687 and g.1556.peg.1871)

105. maltose transport via PEP:Pyr PTS (MALTpts)
   Maltose [extracellular space] + Phosphoenolpyruvate [cytosol] => Maltose 6-phosphate [cytosol] + pyruvate [cytosol]
   Genes: g.1556.peg.2532 and g.1556.peg.467 and g.1556.peg.123 and g.1556.peg.2532

106. L malate transport in via proton symport (MALt2)
   H+ [extracellular space] + (S)-malate(2-) [extracellular space] => H+ [cytosol] + (S)-malate(2-) [cytosol]
   Genes: g.1556.peg.2274

107. mannose transport via ABC transporter (MANabc)
   ATP [cytosol] + H2O [cytosol] + D-Mannose [extracellular space] => ADP [cytosol] + H+ [cytosol] + D-Mannose [cytosol] + phosphate [cytosol]

108. D-mannose transport via PEP:Pyr PTS (MANpts)
   D-Mannose [extracellular space] + Phosphoenolpyruvate [cytosol] => D-Mannose 6-phosphate [cytosol] + pyruvate [cytosol]
   Genes: g.1556.peg.1543 and g.1556.peg.1543 and g.1556.peg.467 and g.1556.peg.1543 and g.1556.peg.123

109. L-methionyl-L-alanine transport via ABC system (METALAabc)
   ATP [cytosol] + H2O [cytosol] + L-methionyl-L-alanine [extracellular space] => ADP [cytosol] + H+ [cytosol] + L-methionyl-L-alanine [cytosol] + phosphate [cytosol]
   Genes: (g.1556.peg.2158 or g.1556.peg.2071) or (g.1556.peg.2434 or g.1556.peg.2775) or (g.1556.peg.2546 or g.1556.peg.2457 or g.1556.peg.14) or g.1556.peg.1044 or (g.1556.peg.2535 or g.1556.peg.2619 or g.1556.peg.2501)

110. D-methionine transport via ABC system (METDabc)
   ATP [cytosol] + H2O [cytosol] + D-Methionine [extracellular space] => ADP [cytosol] + H+ [cytosol] + D-Methionine [cytosol] + phosphate [cytosol]
   Genes: (g.1556.peg.2698 or g.1556.peg.2460) and (g.1556.peg.2130 or g.1556.peg.2289) and unknown gene

111. L-methionine S-oxide transport via ABC system (METSOX1abc)
   ATP [cytosol] + H2O [cytosol] + L-Methionine Sulfoxide [extracellular space] => ADP [cytosol] + H+ [cytosol] + L-Methionine Sulfoxide [cytosol] + phosphate [cytosol]
   Genes: unknown gene and (g.1556.peg.2130 or g.1556.peg.2289) and (g.1556.peg.2460 or g.1556.peg.2698)

112. L-methionine-S-oxide reductase, reversible (METSOXR1r)
   L-Methionine Sulfoxide + Reduced thioredoxin <=> H2O + L-methionine + Oxidized thioredoxin  (cytosol)
   Genes: g.1556.peg.675 or g.1556.peg.1410 or g.1556.peg.800

113. L-methionine reversible transport via proton symport (METt2r)
   H+ [extracellular space] + L-methionine [extracellular space] <=> H+ [cytosol] + L-methionine [cytosol]

114. L-methionine R-oxide transport via ABC system (METSOX2abc)
   ATP [cytosol] + H2O [cytosol] + L-methionine-R-sulfoxide [extracellular space] => ADP [cytosol] + H+ [cytosol] + L-methionine-R-sulfoxide [cytosol] + phosphate [cytosol]
   Genes: (g.1556.peg.2460 or g.1556.peg.2698) and (g.1556.peg.2289 or g.1556.peg.2130) and unknown gene

115. L-methionine transport via ABC system (METabc)
   ATP [cytosol] + H2O [cytosol] + L-methionine [extracellular space] => ADP [cytosol] + H+ [cytosol] + L-methionine [cytosol] + phosphate [cytosol]
   Genes: (g.1556.peg.2460 or g.1556.peg.2698) and (g.1556.peg.2289 or g.1556.peg.2130) and unknown gene

116. mannitol transport via PEP:Pyr PTS (MNLpts)
   D-Mannitol [extracellular space] + Phosphoenolpyruvate [cytosol] => D-Mannitol 1-phosphate [cytosol] + pyruvate [cytosol]
   Genes: g.1556.peg.123 and g.1556.peg.467 and g.1556.peg.1638 and g.1556.peg.1274 and g.1556.peg.1638

117. manganese transport via ABC system (MNabc), EC 3.6.3.35
   ATP [cytosol] + H2O [cytosol] + Mn2+ [extracellular space] => ADP [cytosol] + H+ [cytosol] + Mn2+ [cytosol] + phosphate [cytosol]
   Genes: g.1556.peg.2330 and g.1556.peg.2078 and unknown gene and g.1556.peg.2560

118. manganese transport in via proton symport (MNt2)
   H+ [extracellular space] + Mn2+ [extracellular space] => H+ [cytosol] + Mn2+ [cytosol]
   Genes: g.1556.peg.571

119. Nicotinic acid transport by proton symport reversible (NACt2r)
   H+ [cytosol] + Nicotinate [cytosol] <=> H+ [extracellular space] + Nicotinate [extracellular space]

120. sodium transport out via proton antiport (NAt3)
   H+ [extracellular space] + Sodium [cytosol] => H+ [cytosol] + Sodium [extracellular space]
   Genes: (g.1556.peg.2659 or g.1556.peg.2287) or (g.1556.peg.2167 or g.1556.peg.2777) or (g.1556.peg.2480 or g.1556.peg.2554) or (g.1556.peg.2528 or g.1556.peg.2286) or (g.1556.peg.2751 or g.1556.peg.2405) or (g.1556.peg.2359 or g.1556.peg.1331 or g.1556.peg.587) or (g.1556.peg.1290 and (g.1556.peg.1331 or g.1556.peg.2359 or g.1556.peg.587)) or (g.1556.peg.2269 or g.1556.peg.2494) or (g.1556.peg.2118 or g.1556.peg.2589)

121. Transport of Ammonium ion (NH4tb)
   Ammonium [extracellular space] <=> Ammonium [cytosol]
   Genes: g.1556.peg.1744

122. nickel transport via ABC system (NIabc), EC 3.6.3.24
   ATP [cytosol] + H2O [cytosol] + nickel [extracellular space] => ADP [cytosol] + H+ [cytosol] + nickel [cytosol] + phosphate [cytosol]
   Genes: g.1556.peg.2177

123. nitrate transport in via proton symport (NO3t2)
   H+ [extracellular space] + Nitrate [extracellular space] => H+ [cytosol] + Nitrate [cytosol]
   Genes: g.1556.peg.1751

124. O2 Transport (Diffusion) (O2t)
   O2 [extracellular space] <=> O2 [cytosol]
   Genes: unknown gene

125. Lead (Pb+2) ABC transporter (PBt)
   ATP [cytosol] + H2O [cytosol] + Lead [cytosol] => ADP [cytosol] + H+ [cytosol] + Lead [extracellular space] + phosphate [cytosol]
   Genes: g.1556.peg.1008 or g.1556.peg.985

126. L-phenylalanine reversible transport via proton symport (PHEt2r)
   H+ [extracellular space] + L-phenylalanine [extracellular space] <=> H+ [cytosol] + L-phenylalanine [cytosol]

127. pimelate transport via diffusion, reversible (PIMEtr)
   Pimelate [extracellular space] <=> Pimelate [cytosol]
   Genes: 451515.3.peg.2527

128. phosphate transport via ABC system (PIabc), EC 3.6.3.27
   ATP [cytosol] + H2O [cytosol] + phosphate [extracellular space] => ADP [cytosol] + H+ [cytosol] + 2 phosphate [cytosol]
   Genes: g.1556.peg.818 and g.1556.peg.541 and g.1556.peg.427 and g.1556.peg.920

129. Transport of Orthophosphate (PIt6b)
   H+ [extracellular space] + phosphate [extracellular space] <=> H+ [cytosol] + phosphate [cytosol]
   Genes: g.1556.peg.2019

130. propionate transporter, irreversible (PPAt2)
   propionate [cytosol] => propionate [extracellular space]

131. Diphosphate export via proton symport (PPIt2e)
   H+ [cytosol] + Diphosphate [cytosol] => H+ [extracellular space] + Diphosphate [extracellular space]
   Genes: g.1556.peg.2019

132. Transport of Proline via Pat4 (PROPAT4te)
   L-proline [extracellular space] <=> L-proline [cytosol]
   Genes: g.1556.peg.2645

133. L-proline transport via ABC system (PROabc)
   ATP [cytosol] + H2O [cytosol] + L-proline [extracellular space] => ADP [cytosol] + H+ [cytosol] + phosphate [cytosol] + L-proline [cytosol]
   Genes: g.1556.peg.2599

134. L proline transport in via proton symport (PROt2)
   H+ [extracellular space] + L-proline [extracellular space] => H+ [cytosol] + L-proline [cytosol]
   Genes: g.1556.peg.2645

135. Na+/Proline-L Symporter (PROt4)
   Sodium [extracellular space] + L-proline [extracellular space] => Sodium [cytosol] + L-proline [cytosol]
   Genes: g.1556.peg.1223

136. Putrescine-ABC transport (PTRCabc), EC 3.6.3.31
   ATP [cytosol] + H2O [cytosol] + Putrescine [extracellular space] => ADP [cytosol] + H+ [cytosol] + phosphate [cytosol] + Putrescine [cytosol]
   Genes: unknown genes and g.1556.peg.510 and g.1556.peg.115 and unknown gene

137. Pyridoxamine transport via ECF transporter (PYDAMabc)
   ATP [cytosol] + H2O [cytosol] + Pyridoxamine [extracellular space] => ADP [cytosol] + H+ [cytosol] + phosphate [cytosol] + Pyridoxamine [cytosol]

138. Pyridoxine transport via ECF transporter (PYDXNabc)
   ATP [cytosol] + H2O [cytosol] + Pyridoxine [extracellular space] => ADP [cytosol] + H+ [cytosol] + phosphate [cytosol] + Pyridoxine [cytosol]

139. Pyridoxal transport via ECF transporter (PYDXabc)
   ATP [cytosol] + H2O [cytosol] + Pyridoxal [extracellular space] => ADP [cytosol] + H+ [cytosol] + phosphate [cytosol] + Pyridoxal [cytosol]

140. riboflavin transport in via proton symport reversible (RIBFLVt2r)
   H+ [extracellular space] + Riboflavin [extracellular space] <=> H+ [cytosol] + Riboflavin [cytosol]
   Genes: g.1556.peg.974

141. salicin transport via PEP:Pyr PTS (SALCpts)
   Phosphoenolpyruvate [cytosol] + Salicin [extracellular space] => pyruvate [cytosol] + Salicin 6-phosphate [cytosol]
   Genes: unknown gene and g.1556.peg.123 and unknown gene and g.1556.peg.467 and unknown gene

142. D sorbitol transport via PEPPyr PTS (SBTpts)
   Phosphoenolpyruvate [cytosol] + D-glucitol [extracellular space] => pyruvate [cytosol] + D-Sorbitol 6-phosphate [cytosol]
   Genes: unknown gene and g.1556.peg.123 and unknown genes and g.1556.peg.467

143. L-serine reversible transport via proton symport (SERt2r)
   H+ [extracellular space] + L-serine [extracellular space] <=> H+ [cytosol] + L-serine [cytosol]
   Genes: g.1556.peg.621 or g.1556.peg.1542

144. sulfate transport in via proton symport (SO4t2)
   H+ [extracellular space] + sulfate [extracellular space] <=> H+ [cytosol] + sulfate [cytosol]
   Genes: unknown gene

145. spermidine transport via ABC system (SPMDabc), EC 3.6.3.31
   ATP [cytosol] + H2O [cytosol] + Spermidine [extracellular space] => ADP [cytosol] + H+ [cytosol] + phosphate [cytosol] + Spermidine [cytosol]
   Genes: unknown gene and g.1556.peg.510 and unknown genes and g.1556.peg.115

146. succinate transport via proton symport (SUCCt2r)
   H+ [extracellular space] + Succinate [extracellular space] <=> H+ [cytosol] + Succinate [cytosol]

147. sucrose transport via PEP:Pyr PTS (SUCpts)
   Phosphoenolpyruvate [cytosol] + Sucrose [extracellular space] => pyruvate [cytosol] + Sucrose 6-phosphate [cytosol]
   Genes: g.1556.peg.1451 and g.1556.peg.1451 and g.1556.peg.467 and g.1556.peg.123

148. Thymidine Transport in via Proton Symport Reversible (THMDt2r)
   H+ [extracellular space] + Thymidine [extracellular space] <=> H+ [cytosol] + Thymidine [cytosol]
   Genes: g.1556.peg.2512

149. Thymidine Transport in via Sodium Symport (THMDt4)
   Sodium [extracellular space] + Thymidine [extracellular space] => Sodium [cytosol] + Thymidine [cytosol]
   Genes: g.1556.peg.2604

150. thiamine transport via ABC system (THMabc)
   ATP [cytosol] + H2O [cytosol] + Thiamin [extracellular space] => ADP [cytosol] + H+ [cytosol] + phosphate [cytosol] + Thiamin [cytosol]
   Genes: unknown gene and g.1556.peg.855 and g.1556.peg.786

151. L-threonine reversible transport via proton symport (THRt2r)
   H+ [extracellular space] + L-threonine [extracellular space] <=> H+ [cytosol] + L-threonine [cytosol]

152. trehalose transport via PEP:Pyr PTS (TREpts), EC 2.7.1.69
   Phosphoenolpyruvate [cytosol] + Trehalose [extracellular space] => pyruvate [cytosol] + alpha,alpha-Trehalose 6-phosphate [cytosol]
   Genes: g.1556.peg.2254 and g.1556.peg.123 and g.1556.peg.2254 and g.1556.peg.467

153. L-tyrosine reversible transport via proton symport (TYRt2r)
   H+ [extracellular space] + L-tyrosine [extracellular space] <=> H+ [cytosol] + L-tyrosine [cytosol]

154. uracil transport in via proton symport (URAt2)
   H+ [extracellular space] + uracil [extracellular space] => H+ [cytosol] + uracil [cytosol]
   Genes: g.1556.peg.38

155. Urea Transport via Facilitate Diffusion (UREAt)
   Urea [extracellular space] <=> Urea [cytosol]
   Genes: g.1556.peg.1483

156. uridine transport in via proton symport (URIt2)
   H+ [extracellular space] + Uridine [extracellular space] => H+ [cytosol] + Uridine [cytosol]
   Genes: g.1556.peg.2512

157. Uridine Transport in via Sodium Symport (URIt4)
   Sodium [extracellular space] + Uridine [extracellular space] => Sodium [cytosol] + Uridine [cytosol]
   Genes: g.1556.peg.2604

158. L-valine reversible transport via proton symport (VALt2r)
   H+ [extracellular space] + L-valine [extracellular space] <=> H+ [cytosol] + L-valine [cytosol]
   Genes: g.1556.peg.479 or g.1556.peg.2116 or g.1556.peg.1066

159. xanthine transport in via proton symport (XANt2)
   H+ [extracellular space] + Xanthine [extracellular space] => H+ [cytosol] + Xanthine [cytosol]
   Genes: g.1556.peg.2208

160. zinc transport via ABC system (ZNabc), EC 3.6.3.5
   ATP [cytosol] + H2O [cytosol] + Zinc [extracellular space] => ADP [cytosol] + H+ [cytosol] + phosphate [cytosol] + Zinc [cytosol]
   Genes: g.1556.peg.842 and g.1556.peg.715 and unknown gene

161. Major Facilitator (Mfs) Tcdb:2.A.18.6.3 (r1144)
   L-glutamate(1-) [extracellular space] + Sodium [extracellular space] => L-glutamate(1-) [cytosol] + Sodium [cytosol]
   Genes: g.1556.peg.1912 or g.1556.peg.1183

162. Major Facilitator(MFS) TCDB:2.A.1.14.6 (r2137)
   Chloride [extracellular space] <=> Chloride [cytosol]
   Genes: unknown gene

163. Copper transport via ABC system (Cuabc), EC 3.6.3.4
   ATP [cytosol] + Cu2+ [extracellular space] + H2O [cytosol] => ADP [cytosol] + Cu2+ [cytosol] + H+ [cytosol] + phosphate [cytosol]
   Genes: g.1556.peg.1008 or g.1556.peg.985

164. Copper export via ATPase (Cut1), EC 3.6.3, 3.6.3.4
   ATP [cytosol] + Cu2+ [cytosol] + H2O [cytosol] => ADP [cytosol] + Cu2+ [extracellular space] + H+ [cytosol] + phosphate [cytosol]
   Genes: g.1556.peg.985 or g.1556.peg.1008

165. H+/K+ Gastric/Non-Gastric P-ATPase And ABC ATPase (HKt), EC 3.6.3.10, 3.6.3.12
   ATP [cytosol] + H2O [cytosol] + potassium [extracellular space] => ADP [cytosol] + H+ [extracellular space] + potassium [cytosol] + phosphate [cytosol]
   Genes: g.1556.peg.1434 or g.1556.peg.1492 or g.1556.peg.1281

166. potassium transport via uniport reversible (facilitated diffusion) (Kt1r)
   potassium [extracellular space] <=> potassium [cytosol]
   Genes: g.1556.peg.2451

167. potassium proton antiporter irreversible (Kt3)
   H+ [extracellular space] + potassium [cytosol] => H+ [cytosol] + potassium [extracellular space]
   Genes: g.1556.peg.1815 or g.1556.peg.452 or g.1556.peg.392

168. L-lysine reversible transport via proton symport (LYSt2r)
   H+ [extracellular space] + L-lysinium(1+) [extracellular space] <=> H+ [cytosol] + L-lysinium(1+) [cytosol]
   Genes: g.1556.peg.485 or g.1556.peg.746

169. L-lysine transport out via proton antiport (cytoplasm to extracellular) (LYSt3)
   H+ [extracellular space] + L-lysinium(1+) [cytosol] => H+ [cytosol] + L-lysinium(1+) [extracellular space]
   Genes: g.1556.peg.2082

170. magnesium transport via ABC system (MG2abc), EC 3.6.3.2
   ATP [cytosol] + H2O [cytosol] + magnesium [extracellular space] => ADP [cytosol] + H+ [cytosol] + magnesium [cytosol] + phosphate [cytosol]
   Genes: unknown gene

171. magnesium transport in/out via permease (no H+) (MGt5)
   magnesium [cytosol] <=> magnesium [extracellular space]
   Genes: g.1556.peg.1990 or g.1556.peg.1284

172. nitrite transport in via proton symport, reversible (NO2t2r)
   H+ [extracellular space] + Nitrite [extracellular space] <=> H+ [cytosol] + Nitrite [cytosol]
   Genes: (g.1556.peg.2249 or g.1556.peg.1313) or g.1556.peg.1751

173. nitrate transport in via nitrite antiport (NO3t7)
   Nitrite [cytosol] + Nitrate [extracellular space] => Nitrite [extracellular space] + Nitrate [cytosol]

174. D-ribose transport out via ABC system (RIBABCte)
   ATP [cytosol] + H2O [cytosol] + D-ribose [cytosol] => ADP [cytosol] + H+ [cytosol] + phosphate [cytosol] + D-ribose [extracellular space]
   Genes: g.1556.peg.2664 and unknown genes

175. D-ribose transport via ABC system (RIBabc), EC 3.6.3.17
   ATP [cytosol] + H2O [cytosol] + D-ribose [extracellular space] => ADP [cytosol] + H+ [cytosol] + phosphate [cytosol] + D-ribose [cytosol]
   Genes: unknown genes and g.1556.peg.2664 and unknown gene) or g.1556.peg.2395